C5-branched dibasic acid metabolism in Saccharomyces cerevisiae S288C
Subsystem of GECKO model of The Consensus Genome-Scale Metabolic Model of Yeast (SchubertP/DeleteriousGenes), a genome-scale metabolic model of Saccharomyces cerevisiae S288C. It holds 7 reactions and 4 genes.

- cis-aconitate <=> trans-aconitate in the cytoplasm. spontaneous cis-aconitate(3-) to trans-aconitate (EC 5.3.3.7), no gene assigned. PMID 11329290.
- S-adenosyl-L-methionine + trans-aconitate + 32.1604 Trans-aconitate 3-methyltransferase => (2E)-3-(methoxycarbonyl)pent-2-enedioic acid + S-adenosyl-L-homocysteine in the cytoplasm. trans-aconitate 3-methyltransferase (EC 2.1.1.145), encoded by TMT1 [YER175C]. PMID 15147181.
- cis-aconitate <=> trans-aconitate in the mitochondrion. spontaneous cis-aconitate(3-) to trans-aconitate, no gene assigned. PMID 11329290.
- ATP + CoA + itaconate + 0.781349 Succinate--CoA ligase [ADP-forming] subunit beta, mitochondrial + 0.583617 Succinate--CoA ligase [ADP-forming] subunit alpha, mitochondrial => ADP + itaconyl-CoA + phosphate in the mitochondrion. itaconate-CoA ligase (ADP-forming) (EC 6.2.1.5), encoded by LSC2 [YGR244C] and LSC1 [YOR142W]. PMID 9874242.
- ADP + itaconyl-CoA + phosphate + 0.781349 Succinate--CoA ligase [ADP-forming] subunit beta, mitochondrial + 0.583617 Succinate--CoA ligase [ADP-forming] subunit alpha, mitochondrial => ATP + CoA + itaconate in the mitochondrion. itaconate-CoA ligase (ADP-forming) (rev) (EC 6.2.1.5), encoded by LSC2 [YGR244C] and LSC1 [YOR142W]. PMID 9874242.
- 4-hydroxy-4-methyl-2-oxoglutarate + 0.227155 4-hydroxy-4-methyl-2-oxoglutarate aldolase => 2 pyruvate in the cytoplasm. 4-hydroxy-4-methyl-2-oxoglutarate pyruvate-lyase (pyruvate-forming) (EC 4.1.1.3, 4.1.3.17), encoded by YER010C.
- 2 pyruvate + 0.227155 4-hydroxy-4-methyl-2-oxoglutarate aldolase => 4-hydroxy-4-methyl-2-oxoglutarate in the cytoplasm. 4-hydroxy-4-methyl-2-oxoglutarate pyruvate-lyase (pyruvate-forming) (rev) (EC 4.1.1.3, 4.1.3.17), encoded by YER010C.